Reactions with no subsystem in Saccharomyces cerevisiae S288C (part 99 of 121)
Subsystem of modelSCE_Hemoglobin (edkerk/pcSecYeastSpecies), a genome-scale metabolic model of Saccharomyces cerevisiae S288C. It holds 21256 reactions and 874 genes.

18889. r_YMR318C_peptide_translation
   1446 H2O + 723 ATP + 723 GTP + 19 Ala-tRNA(Ala) + 11 Arg-tRNA(Arg) + 10 Asn-tRNA(Asn) + 20 Asp-tRNA(Asp) + 10 Cys-tRNA(Cys) + 7 Gln-tRNA(Gln) + 25 Glu-tRNA(Glu) + 38 Gly-tRNA(Gly) + 11 His-tRNA(His) + 24 Ile-tRNA(Ile) + 24 Leu-tRNA(Leu) + 30 Lys-tRNA(Lys) + 12 Met-tRNA(Met) + 11 Phe-tRNA(Phe) + 18 Pro-tRNA(Pro) + 26 Ser-tRNA(Ser) + 12 Thr-tRNA(Thr) + 4 Trp-tRNA(Trp) + 17 Tyr-tRNA(Tyr) + 32 Val-tRNA(Val) -> 1446 H+ + 1446 phosphate + 723 ADP + 723 GDP + 19 tRNA(Ala) + 11 tRNA(Arg) + 10 tRNA(Asn) + 20 tRNA(Asp) + 10 tRNA(Cys) + 7 tRNA(Gln) + 25 tRNA(Glu) + 38 tRNA(Gly) + 11 tRNA(His) + 24 tRNA(Ile) + 24 tRNA(Leu) + 30 tRNA(Lys) + 12 tRNA(Met) + 11 tRNA(Phe) + 18 tRNA(Pro) + 26 tRNA(Ser) + 12 tRNA(Thr) + 4 tRNA(Trp) + 17 tRNA(Tyr) + 32 tRNA(Val) + YMR318C_peptide  (cytoplasm)

18890. r_YMR319C_peptide_translation
   2214 H2O + 1107 ATP + 1107 GTP + 31 Ala-tRNA(Ala) + 30 Arg-tRNA(Arg) + 24 Asn-tRNA(Asn) + 32 Asp-tRNA(Asp) + 9 Cys-tRNA(Cys) + 17 Gln-tRNA(Gln) + 35 Glu-tRNA(Glu) + 38 Gly-tRNA(Gly) + 10 His-tRNA(His) + 53 Ile-tRNA(Ile) + 41 Leu-tRNA(Leu) + 23 Lys-tRNA(Lys) + 14 Met-tRNA(Met) + 28 Phe-tRNA(Phe) + 19 Pro-tRNA(Pro) + 34 Ser-tRNA(Ser) + 36 Thr-tRNA(Thr) + 16 Trp-tRNA(Trp) + 19 Tyr-tRNA(Tyr) + 44 Val-tRNA(Val) -> 2214 H+ + 2214 phosphate + 1107 ADP + 1107 GDP + 31 tRNA(Ala) + 30 tRNA(Arg) + 24 tRNA(Asn) + 32 tRNA(Asp) + 9 tRNA(Cys) + 17 tRNA(Gln) + 35 tRNA(Glu) + 38 tRNA(Gly) + 10 tRNA(His) + 53 tRNA(Ile) + 41 tRNA(Leu) + 23 tRNA(Lys) + 14 tRNA(Met) + 28 tRNA(Phe) + 19 tRNA(Pro) + 34 tRNA(Ser) + 36 tRNA(Thr) + 16 tRNA(Trp) + 19 tRNA(Tyr) + 44 tRNA(Val) + YMR319C_peptide  (cytoplasm)

18891. r_YMR322C_peptide_translation
   954 H2O + 477 ATP + 477 GTP + 23 Ala-tRNA(Ala) + 9 Arg-tRNA(Arg) + 12 Asn-tRNA(Asn) + 15 Asp-tRNA(Asp) + Cys-tRNA(Cys) + Gln-tRNA(Gln) + 12 Glu-tRNA(Glu) + 21 Gly-tRNA(Gly) + 6 His-tRNA(His) + 19 Ile-tRNA(Ile) + 18 Leu-tRNA(Leu) + 19 Lys-tRNA(Lys) + 3 Met-tRNA(Met) + 15 Phe-tRNA(Phe) + 9 Pro-tRNA(Pro) + 15 Ser-tRNA(Ser) + 16 Thr-tRNA(Thr) + 2 Trp-tRNA(Trp) + 10 Tyr-tRNA(Tyr) + 12 Val-tRNA(Val) -> 954 H+ + 954 phosphate + 477 ADP + 477 GDP + 23 tRNA(Ala) + 9 tRNA(Arg) + 12 tRNA(Asn) + 15 tRNA(Asp) + tRNA(Cys) + tRNA(Gln) + 12 tRNA(Glu) + 21 tRNA(Gly) + 6 tRNA(His) + 19 tRNA(Ile) + 18 tRNA(Leu) + 19 tRNA(Lys) + 3 tRNA(Met) + 15 tRNA(Phe) + 9 tRNA(Pro) + 15 tRNA(Ser) + 16 tRNA(Thr) + 2 tRNA(Trp) + 10 tRNA(Tyr) + 12 tRNA(Val) + YMR322C_peptide  (cytoplasm)

18892. r_YMR323W_peptide_translation
   1754 H2O + 877 ATP + 877 GTP + 46 Ala-tRNA(Ala) + 17 Arg-tRNA(Arg) + 21 Asn-tRNA(Asn) + 27 Asp-tRNA(Asp) + 7 Cys-tRNA(Cys) + 11 Gln-tRNA(Gln) + 30 Glu-tRNA(Glu) + 38 Gly-tRNA(Gly) + 10 His-tRNA(His) + 33 Ile-tRNA(Ile) + 37 Leu-tRNA(Leu) + 26 Lys-tRNA(Lys) + 9 Met-tRNA(Met) + 12 Phe-tRNA(Phe) + 16 Pro-tRNA(Pro) + 32 Ser-tRNA(Ser) + 19 Thr-tRNA(Thr) + 5 Trp-tRNA(Trp) + 14 Tyr-tRNA(Tyr) + 28 Val-tRNA(Val) -> 1754 H+ + 1754 phosphate + 877 ADP + 877 GDP + 46 tRNA(Ala) + 17 tRNA(Arg) + 21 tRNA(Asn) + 27 tRNA(Asp) + 7 tRNA(Cys) + 11 tRNA(Gln) + 30 tRNA(Glu) + 38 tRNA(Gly) + 10 tRNA(His) + 33 tRNA(Ile) + 37 tRNA(Leu) + 26 tRNA(Lys) + 9 tRNA(Met) + 12 tRNA(Phe) + 16 tRNA(Pro) + 32 tRNA(Ser) + 19 tRNA(Thr) + 5 tRNA(Trp) + 14 tRNA(Tyr) + 28 tRNA(Val) + YMR323W_peptide  (cytoplasm)

18893. r_YNL003C_peptide_translation
   1142 H2O + 571 ATP + 571 GTP + 24 Ala-tRNA(Ala) + 14 Arg-tRNA(Arg) + 8 Asn-tRNA(Asn) + 6 Asp-tRNA(Asp) + 4 Cys-tRNA(Cys) + 10 Gln-tRNA(Gln) + 11 Glu-tRNA(Glu) + 27 Gly-tRNA(Gly) + 3 His-tRNA(His) + 20 Ile-tRNA(Ile) + 25 Leu-tRNA(Leu) + 16 Lys-tRNA(Lys) + 9 Met-tRNA(Met) + 15 Phe-tRNA(Phe) + 11 Pro-tRNA(Pro) + 28 Ser-tRNA(Ser) + 24 Thr-tRNA(Thr) + 5 Trp-tRNA(Trp) + 11 Tyr-tRNA(Tyr) + 14 Val-tRNA(Val) -> 1142 H+ + 1142 phosphate + 571 ADP + 571 GDP + 24 tRNA(Ala) + 14 tRNA(Arg) + 8 tRNA(Asn) + 6 tRNA(Asp) + 4 tRNA(Cys) + 10 tRNA(Gln) + 11 tRNA(Glu) + 27 tRNA(Gly) + 3 tRNA(His) + 20 tRNA(Ile) + 25 tRNA(Leu) + 16 tRNA(Lys) + 9 tRNA(Met) + 15 tRNA(Phe) + 11 tRNA(Pro) + 28 tRNA(Ser) + 24 tRNA(Thr) + 5 tRNA(Trp) + 11 tRNA(Tyr) + 14 tRNA(Val) + YNL003C_peptide  (cytoplasm)

18894. r_YNL009W_peptide_translation
   1686 H2O + 843 ATP + 843 GTP + 24 Ala-tRNA(Ala) + 19 Arg-tRNA(Arg) + 18 Asn-tRNA(Asn) + 31 Asp-tRNA(Asp) + 2 Cys-tRNA(Cys) + 15 Gln-tRNA(Gln) + 24 Glu-tRNA(Glu) + 27 Gly-tRNA(Gly) + 7 His-tRNA(His) + 36 Ile-tRNA(Ile) + 35 Leu-tRNA(Leu) + 47 Lys-tRNA(Lys) + 16 Met-tRNA(Met) + 21 Phe-tRNA(Phe) + 12 Pro-tRNA(Pro) + 22 Ser-tRNA(Ser) + 29 Thr-tRNA(Thr) + 4 Trp-tRNA(Trp) + 12 Tyr-tRNA(Tyr) + 20 Val-tRNA(Val) -> 1686 H+ + 1686 phosphate + 843 ADP + 843 GDP + 24 tRNA(Ala) + 19 tRNA(Arg) + 18 tRNA(Asn) + 31 tRNA(Asp) + 2 tRNA(Cys) + 15 tRNA(Gln) + 24 tRNA(Glu) + 27 tRNA(Gly) + 7 tRNA(His) + 36 tRNA(Ile) + 35 tRNA(Leu) + 47 tRNA(Lys) + 16 tRNA(Met) + 21 tRNA(Phe) + 12 tRNA(Pro) + 22 tRNA(Ser) + 29 tRNA(Thr) + 4 tRNA(Trp) + 12 tRNA(Tyr) + 20 tRNA(Val) + YNL009W_peptide  (cytoplasm)

18895. r_YNL029C_peptide_translation
   2094 H2O + 1047 ATP + 1047 GTP + 20 Ala-tRNA(Ala) + 27 Arg-tRNA(Arg) + 33 Asn-tRNA(Asn) + 38 Asp-tRNA(Asp) + 13 Cys-tRNA(Cys) + 16 Gln-tRNA(Gln) + 40 Glu-tRNA(Glu) + 27 Gly-tRNA(Gly) + 17 His-tRNA(His) + 36 Ile-tRNA(Ile) + 42 Leu-tRNA(Leu) + 33 Lys-tRNA(Lys) + 12 Met-tRNA(Met) + 41 Phe-tRNA(Phe) + 16 Pro-tRNA(Pro) + 29 Ser-tRNA(Ser) + 21 Thr-tRNA(Thr) + 11 Trp-tRNA(Trp) + 26 Tyr-tRNA(Tyr) + 25 Val-tRNA(Val) -> 2094 H+ + 2094 phosphate + 1047 ADP + 1047 GDP + 20 tRNA(Ala) + 27 tRNA(Arg) + 33 tRNA(Asn) + 38 tRNA(Asp) + 13 tRNA(Cys) + 16 tRNA(Gln) + 40 tRNA(Glu) + 27 tRNA(Gly) + 17 tRNA(His) + 36 tRNA(Ile) + 42 tRNA(Leu) + 33 tRNA(Lys) + 12 tRNA(Met) + 41 tRNA(Phe) + 16 tRNA(Pro) + 29 tRNA(Ser) + 21 tRNA(Thr) + 11 tRNA(Trp) + 26 tRNA(Tyr) + 25 tRNA(Val) + YNL029C_peptide  (cytoplasm)

18896. r_YNL036W_peptide_translation
   890 H2O + 445 ATP + 445 GTP + 11 Ala-tRNA(Ala) + 5 Arg-tRNA(Arg) + 19 Asn-tRNA(Asn) + 9 Asp-tRNA(Asp) + 9 Cys-tRNA(Cys) + 12 Gln-tRNA(Gln) + 12 Glu-tRNA(Glu) + 10 Gly-tRNA(Gly) + 10 His-tRNA(His) + 14 Ile-tRNA(Ile) + 23 Leu-tRNA(Leu) + 14 Lys-tRNA(Lys) + 4 Met-tRNA(Met) + 6 Phe-tRNA(Phe) + 7 Pro-tRNA(Pro) + 16 Ser-tRNA(Ser) + 18 Thr-tRNA(Thr) + 2 Trp-tRNA(Trp) + 8 Tyr-tRNA(Tyr) + 13 Val-tRNA(Val) -> 890 H+ + 890 phosphate + 445 ADP + 445 GDP + 11 tRNA(Ala) + 5 tRNA(Arg) + 19 tRNA(Asn) + 9 tRNA(Asp) + 9 tRNA(Cys) + 12 tRNA(Gln) + 12 tRNA(Glu) + 10 tRNA(Gly) + 10 tRNA(His) + 14 tRNA(Ile) + 23 tRNA(Leu) + 14 tRNA(Lys) + 4 tRNA(Met) + 6 tRNA(Phe) + 7 tRNA(Pro) + 16 tRNA(Ser) + 18 tRNA(Thr) + 2 tRNA(Trp) + 8 tRNA(Tyr) + 13 tRNA(Val) + YNL036W_peptide  (cytoplasm)

18897. r_YNL037C_peptide_translation
   1446 H2O + 723 ATP + 723 GTP + 29 Ala-tRNA(Ala) + 18 Arg-tRNA(Arg) + 19 Asn-tRNA(Asn) + 18 Asp-tRNA(Asp) + 8 Gln-tRNA(Gln) + 22 Glu-tRNA(Glu) + 32 Gly-tRNA(Gly) + 10 His-tRNA(His) + 32 Ile-tRNA(Ile) + 28 Leu-tRNA(Leu) + 26 Lys-tRNA(Lys) + 9 Met-tRNA(Met) + 12 Phe-tRNA(Phe) + 13 Pro-tRNA(Pro) + 20 Ser-tRNA(Ser) + 30 Thr-tRNA(Thr) + 2 Trp-tRNA(Trp) + 8 Tyr-tRNA(Tyr) + 25 Val-tRNA(Val) -> 1446 H+ + 1446 phosphate + 723 ADP + 723 GDP + 29 tRNA(Ala) + 18 tRNA(Arg) + 19 tRNA(Asn) + 18 tRNA(Asp) + 8 tRNA(Gln) + 22 tRNA(Glu) + 32 tRNA(Gly) + 10 tRNA(His) + 32 tRNA(Ile) + 28 tRNA(Leu) + 26 tRNA(Lys) + 9 tRNA(Met) + 12 tRNA(Phe) + 13 tRNA(Pro) + 20 tRNA(Ser) + 30 tRNA(Thr) + 2 tRNA(Trp) + 8 tRNA(Tyr) + 25 tRNA(Val) + YNL037C_peptide  (cytoplasm)

18898. r_YNL038W_peptide_translation
   922 H2O + 461 ATP + 461 GTP + 4 Ala-tRNA(Ala) + 18 Arg-tRNA(Arg) + 13 Asn-tRNA(Asn) + 6 Asp-tRNA(Asp) + 2 Cys-tRNA(Cys) + 10 Gln-tRNA(Gln) + 13 Glu-tRNA(Glu) + 11 Gly-tRNA(Gly) + 2 His-tRNA(His) + 28 Ile-tRNA(Ile) + 24 Leu-tRNA(Leu) + 18 Lys-tRNA(Lys) + 5 Met-tRNA(Met) + 18 Phe-tRNA(Phe) + 7 Pro-tRNA(Pro) + 16 Ser-tRNA(Ser) + 9 Thr-tRNA(Thr) + Trp-tRNA(Trp) + 7 Tyr-tRNA(Tyr) + 18 Val-tRNA(Val) -> 922 H+ + 922 phosphate + 461 ADP + 461 GDP + 4 tRNA(Ala) + 18 tRNA(Arg) + 13 tRNA(Asn) + 6 tRNA(Asp) + 2 tRNA(Cys) + 10 tRNA(Gln) + 13 tRNA(Glu) + 11 tRNA(Gly) + 2 tRNA(His) + 28 tRNA(Ile) + 24 tRNA(Leu) + 18 tRNA(Lys) + 5 tRNA(Met) + 18 tRNA(Phe) + 7 tRNA(Pro) + 16 tRNA(Ser) + 9 tRNA(Thr) + tRNA(Trp) + 7 tRNA(Tyr) + 18 tRNA(Val) + YNL038W_peptide  (cytoplasm)

18899. r_YNL045W_peptide_translation
   2690 H2O + 1345 ATP + 1345 GTP + 35 Ala-tRNA(Ala) + 29 Arg-tRNA(Arg) + 33 Asn-tRNA(Asn) + 46 Asp-tRNA(Asp) + 6 Cys-tRNA(Cys) + 25 Gln-tRNA(Gln) + 39 Glu-tRNA(Glu) + 28 Gly-tRNA(Gly) + 21 His-tRNA(His) + 42 Ile-tRNA(Ile) + 66 Leu-tRNA(Leu) + 46 Lys-tRNA(Lys) + 10 Met-tRNA(Met) + 47 Phe-tRNA(Phe) + 34 Pro-tRNA(Pro) + 53 Ser-tRNA(Ser) + 42 Thr-tRNA(Thr) + 13 Trp-tRNA(Trp) + 23 Tyr-tRNA(Tyr) + 34 Val-tRNA(Val) -> 2690 H+ + 2690 phosphate + 1345 ADP + 1345 GDP + 35 tRNA(Ala) + 29 tRNA(Arg) + 33 tRNA(Asn) + 46 tRNA(Asp) + 6 tRNA(Cys) + 25 tRNA(Gln) + 39 tRNA(Glu) + 28 tRNA(Gly) + 21 tRNA(His) + 42 tRNA(Ile) + 66 tRNA(Leu) + 46 tRNA(Lys) + 10 tRNA(Met) + 47 tRNA(Phe) + 34 tRNA(Pro) + 53 tRNA(Ser) + 42 tRNA(Thr) + 13 tRNA(Trp) + 23 tRNA(Tyr) + 34 tRNA(Val) + YNL045W_peptide  (cytoplasm)

18900. r_YNL048W_peptide_translation
   2198 H2O + 1099 ATP + 1099 GTP + 24 Ala-tRNA(Ala) + 16 Arg-tRNA(Arg) + 32 Asn-tRNA(Asn) + 30 Asp-tRNA(Asp) + 7 Cys-tRNA(Cys) + 16 Gln-tRNA(Gln) + 26 Glu-tRNA(Glu) + 30 Gly-tRNA(Gly) + 9 His-tRNA(His) + 47 Ile-tRNA(Ile) + 50 Leu-tRNA(Leu) + 53 Lys-tRNA(Lys) + 12 Met-tRNA(Met) + 34 Phe-tRNA(Phe) + 27 Pro-tRNA(Pro) + 39 Ser-tRNA(Ser) + 24 Thr-tRNA(Thr) + 15 Trp-tRNA(Trp) + 24 Tyr-tRNA(Tyr) + 34 Val-tRNA(Val) -> 2198 H+ + 2198 phosphate + 1099 ADP + 1099 GDP + 24 tRNA(Ala) + 16 tRNA(Arg) + 32 tRNA(Asn) + 30 tRNA(Asp) + 7 tRNA(Cys) + 16 tRNA(Gln) + 26 tRNA(Glu) + 30 tRNA(Gly) + 9 tRNA(His) + 47 tRNA(Ile) + 50 tRNA(Leu) + 53 tRNA(Lys) + 12 tRNA(Met) + 34 tRNA(Phe) + 27 tRNA(Pro) + 39 tRNA(Ser) + 24 tRNA(Thr) + 15 tRNA(Trp) + 24 tRNA(Tyr) + 34 tRNA(Val) + YNL048W_peptide  (cytoplasm)

18901. r_YNL052W_peptide_translation
   618 H2O + 309 ATP + 309 GTP + 14 Ala-tRNA(Ala) + 9 Arg-tRNA(Arg) + 7 Asn-tRNA(Asn) + 5 Asp-tRNA(Asp) + 11 Gln-tRNA(Gln) + 8 Glu-tRNA(Glu) + 12 Gly-tRNA(Gly) + His-tRNA(His) + 4 Ile-tRNA(Ile) + 13 Leu-tRNA(Leu) + 11 Lys-tRNA(Lys) + 6 Met-tRNA(Met) + 5 Phe-tRNA(Phe) + 6 Pro-tRNA(Pro) + 15 Ser-tRNA(Ser) + 7 Thr-tRNA(Thr) + 6 Trp-tRNA(Trp) + 4 Tyr-tRNA(Tyr) + 10 Val-tRNA(Val) -> 618 H+ + 618 phosphate + 309 ADP + 309 GDP + 14 tRNA(Ala) + 9 tRNA(Arg) + 7 tRNA(Asn) + 5 tRNA(Asp) + 11 tRNA(Gln) + 8 tRNA(Glu) + 12 tRNA(Gly) + tRNA(His) + 4 tRNA(Ile) + 13 tRNA(Leu) + 11 tRNA(Lys) + 6 tRNA(Met) + 5 tRNA(Phe) + 6 tRNA(Pro) + 15 tRNA(Ser) + 7 tRNA(Thr) + 6 tRNA(Trp) + 4 tRNA(Tyr) + 10 tRNA(Val) + YNL052W_peptide  (cytoplasm)

18902. r_YNL065W_peptide_translation
   2350 H2O + 1175 ATP + 1175 GTP + 33 Ala-tRNA(Ala) + 25 Arg-tRNA(Arg) + 20 Asn-tRNA(Asn) + 23 Asp-tRNA(Asp) + 15 Cys-tRNA(Cys) + 17 Gln-tRNA(Gln) + 20 Glu-tRNA(Glu) + 46 Gly-tRNA(Gly) + 7 His-tRNA(His) + 48 Ile-tRNA(Ile) + 64 Leu-tRNA(Leu) + 32 Lys-tRNA(Lys) + 19 Met-tRNA(Met) + 38 Phe-tRNA(Phe) + 25 Pro-tRNA(Pro) + 51 Ser-tRNA(Ser) + 42 Thr-tRNA(Thr) + 10 Trp-tRNA(Trp) + 21 Tyr-tRNA(Tyr) + 31 Val-tRNA(Val) -> 2350 H+ + 2350 phosphate + 1175 ADP + 1175 GDP + 33 tRNA(Ala) + 25 tRNA(Arg) + 20 tRNA(Asn) + 23 tRNA(Asp) + 15 tRNA(Cys) + 17 tRNA(Gln) + 20 tRNA(Glu) + 46 tRNA(Gly) + 7 tRNA(His) + 48 tRNA(Ile) + 64 tRNA(Leu) + 32 tRNA(Lys) + 19 tRNA(Met) + 38 tRNA(Phe) + 25 tRNA(Pro) + 51 tRNA(Ser) + 42 tRNA(Thr) + 10 tRNA(Trp) + 21 tRNA(Tyr) + 31 tRNA(Val) + YNL065W_peptide  (cytoplasm)

18903. r_YNL071W_peptide_translation
   1934 H2O + 967 ATP + 967 GTP + 55 Ala-tRNA(Ala) + 18 Arg-tRNA(Arg) + 20 Asn-tRNA(Asn) + 22 Asp-tRNA(Asp) + 3 Cys-tRNA(Cys) + 18 Gln-tRNA(Gln) + 34 Glu-tRNA(Glu) + 25 Gly-tRNA(Gly) + 3 His-tRNA(His) + 36 Ile-tRNA(Ile) + 34 Leu-tRNA(Leu) + 39 Lys-tRNA(Lys) + 11 Met-tRNA(Met) + 13 Phe-tRNA(Phe) + 29 Pro-tRNA(Pro) + 46 Ser-tRNA(Ser) + 36 Thr-tRNA(Thr) + 2 Trp-tRNA(Trp) + 9 Tyr-tRNA(Tyr) + 30 Val-tRNA(Val) -> 1934 H+ + 1934 phosphate + 967 ADP + 967 GDP + 55 tRNA(Ala) + 18 tRNA(Arg) + 20 tRNA(Asn) + 22 tRNA(Asp) + 3 tRNA(Cys) + 18 tRNA(Gln) + 34 tRNA(Glu) + 25 tRNA(Gly) + 3 tRNA(His) + 36 tRNA(Ile) + 34 tRNA(Leu) + 39 tRNA(Lys) + 11 tRNA(Met) + 13 tRNA(Phe) + 29 tRNA(Pro) + 46 tRNA(Ser) + 36 tRNA(Thr) + 2 tRNA(Trp) + 9 tRNA(Tyr) + 30 tRNA(Val) + YNL071W_peptide  (cytoplasm)

18904. r_YNL073W_peptide_translation
   2310 H2O + 1155 ATP + 1155 GTP + 21 Ala-tRNA(Ala) + 30 Arg-tRNA(Arg) + 35 Asn-tRNA(Asn) + 31 Asp-tRNA(Asp) + 9 Cys-tRNA(Cys) + 27 Gln-tRNA(Gln) + 35 Glu-tRNA(Glu) + 28 Gly-tRNA(Gly) + 9 His-tRNA(His) + 36 Ile-tRNA(Ile) + 72 Leu-tRNA(Leu) + 48 Lys-tRNA(Lys) + 13 Met-tRNA(Met) + 30 Phe-tRNA(Phe) + 27 Pro-tRNA(Pro) + 44 Ser-tRNA(Ser) + 29 Thr-tRNA(Thr) + 4 Trp-tRNA(Trp) + 20 Tyr-tRNA(Tyr) + 29 Val-tRNA(Val) -> 2310 H+ + 2310 phosphate + 1155 ADP + 1155 GDP + 21 tRNA(Ala) + 30 tRNA(Arg) + 35 tRNA(Asn) + 31 tRNA(Asp) + 9 tRNA(Cys) + 27 tRNA(Gln) + 35 tRNA(Glu) + 28 tRNA(Gly) + 9 tRNA(His) + 36 tRNA(Ile) + 72 tRNA(Leu) + 48 tRNA(Lys) + 13 tRNA(Met) + 30 tRNA(Phe) + 27 tRNA(Pro) + 44 tRNA(Ser) + 29 tRNA(Thr) + 4 tRNA(Trp) + 20 tRNA(Tyr) + 29 tRNA(Val) + YNL073W_peptide  (cytoplasm)

18905. r_YNL092W_peptide_translation
   1606 H2O + 803 ATP + 803 GTP + 20 Ala-tRNA(Ala) + 17 Arg-tRNA(Arg) + 26 Asn-tRNA(Asn) + 21 Asp-tRNA(Asp) + 11 Cys-tRNA(Cys) + 12 Gln-tRNA(Gln) + 26 Glu-tRNA(Glu) + 26 Gly-tRNA(Gly) + 9 His-tRNA(His) + 31 Ile-tRNA(Ile) + 36 Leu-tRNA(Leu) + 22 Lys-tRNA(Lys) + 13 Met-tRNA(Met) + 17 Phe-tRNA(Phe) + 17 Pro-tRNA(Pro) + 36 Ser-tRNA(Ser) + 15 Thr-tRNA(Thr) + 6 Trp-tRNA(Trp) + 22 Tyr-tRNA(Tyr) + 18 Val-tRNA(Val) -> 1606 H+ + 1606 phosphate + 803 ADP + 803 GDP + 20 tRNA(Ala) + 17 tRNA(Arg) + 26 tRNA(Asn) + 21 tRNA(Asp) + 11 tRNA(Cys) + 12 tRNA(Gln) + 26 tRNA(Glu) + 26 tRNA(Gly) + 9 tRNA(His) + 31 tRNA(Ile) + 36 tRNA(Leu) + 22 tRNA(Lys) + 13 tRNA(Met) + 17 tRNA(Phe) + 17 tRNA(Pro) + 36 tRNA(Ser) + 15 tRNA(Thr) + 6 tRNA(Trp) + 22 tRNA(Tyr) + 18 tRNA(Val) + YNL092W_peptide  (cytoplasm)

18906. r_YNL101W_peptide_translation
   2858 H2O + 1429 ATP + 1429 GTP + 35 Ala-tRNA(Ala) + 34 Arg-tRNA(Arg) + 43 Asn-tRNA(Asn) + 33 Asp-tRNA(Asp) + 4 Cys-tRNA(Cys) + 16 Gln-tRNA(Gln) + 22 Glu-tRNA(Glu) + 42 Gly-tRNA(Gly) + 15 His-tRNA(His) + 66 Ile-tRNA(Ile) + 75 Leu-tRNA(Leu) + 35 Lys-tRNA(Lys) + 21 Met-tRNA(Met) + 54 Phe-tRNA(Phe) + 35 Pro-tRNA(Pro) + 75 Ser-tRNA(Ser) + 35 Thr-tRNA(Thr) + 6 Trp-tRNA(Trp) + 22 Tyr-tRNA(Tyr) + 46 Val-tRNA(Val) -> 2858 H+ + 2858 phosphate + 1429 ADP + 1429 GDP + 35 tRNA(Ala) + 34 tRNA(Arg) + 43 tRNA(Asn) + 33 tRNA(Asp) + 4 tRNA(Cys) + 16 tRNA(Gln) + 22 tRNA(Glu) + 42 tRNA(Gly) + 15 tRNA(His) + 66 tRNA(Ile) + 75 tRNA(Leu) + 35 tRNA(Lys) + 21 tRNA(Met) + 54 tRNA(Phe) + 35 tRNA(Pro) + 75 tRNA(Ser) + 35 tRNA(Thr) + 6 tRNA(Trp) + 22 tRNA(Tyr) + 46 tRNA(Val) + YNL101W_peptide  (cytoplasm)

18907. r_YNL104C_peptide_translation
   2482 H2O + 1241 ATP + 1241 GTP + 56 Ala-tRNA(Ala) + 33 Arg-tRNA(Arg) + 34 Asn-tRNA(Asn) + 37 Asp-tRNA(Asp) + 9 Cys-tRNA(Cys) + 22 Gln-tRNA(Gln) + 44 Glu-tRNA(Glu) + 38 Gly-tRNA(Gly) + 12 His-tRNA(His) + 35 Ile-tRNA(Ile) + 41 Leu-tRNA(Leu) + 37 Lys-tRNA(Lys) + 10 Met-tRNA(Met) + 23 Phe-tRNA(Phe) + 27 Pro-tRNA(Pro) + 55 Ser-tRNA(Ser) + 30 Thr-tRNA(Thr) + 7 Trp-tRNA(Trp) + 20 Tyr-tRNA(Tyr) + 50 Val-tRNA(Val) -> 2482 H+ + 2482 phosphate + 1241 ADP + 1241 GDP + 56 tRNA(Ala) + 33 tRNA(Arg) + 34 tRNA(Asn) + 37 tRNA(Asp) + 9 tRNA(Cys) + 22 tRNA(Gln) + 44 tRNA(Glu) + 38 tRNA(Gly) + 12 tRNA(His) + 35 tRNA(Ile) + 41 tRNA(Leu) + 37 tRNA(Lys) + 10 tRNA(Met) + 23 tRNA(Phe) + 27 tRNA(Pro) + 55 tRNA(Ser) + 30 tRNA(Thr) + 7 tRNA(Trp) + 20 tRNA(Tyr) + 50 tRNA(Val) + YNL104C_peptide  (cytoplasm)

18908. r_YNL106C_peptide_translation
   4738 H2O + 2369 ATP + 2369 GTP + 57 Ala-tRNA(Ala) + 63 Arg-tRNA(Arg) + 63 Asn-tRNA(Asn) + 69 Asp-tRNA(Asp) + 14 Cys-tRNA(Cys) + 41 Gln-tRNA(Gln) + 71 Glu-tRNA(Glu) + 59 Gly-tRNA(Gly) + 25 His-tRNA(His) + 76 Ile-tRNA(Ile) + 105 Leu-tRNA(Leu) + 91 Lys-tRNA(Lys) + 14 Met-tRNA(Met) + 56 Phe-tRNA(Phe) + 70 Pro-tRNA(Pro) + 123 Ser-tRNA(Ser) + 75 Thr-tRNA(Thr) + 9 Trp-tRNA(Trp) + 40 Tyr-tRNA(Tyr) + 63 Val-tRNA(Val) -> 4738 H+ + 4738 phosphate + 2369 ADP + 2369 GDP + 57 tRNA(Ala) + 63 tRNA(Arg) + 63 tRNA(Asn) + 69 tRNA(Asp) + 14 tRNA(Cys) + 41 tRNA(Gln) + 71 tRNA(Glu) + 59 tRNA(Gly) + 25 tRNA(His) + 76 tRNA(Ile) + 105 tRNA(Leu) + 91 tRNA(Lys) + 14 tRNA(Met) + 56 tRNA(Phe) + 70 tRNA(Pro) + 123 tRNA(Ser) + 75 tRNA(Thr) + 9 tRNA(Trp) + 40 tRNA(Tyr) + 63 tRNA(Val) + YNL106C_peptide  (cytoplasm)

18909. r_YNL117W_peptide_translation
   2222 H2O + 1111 ATP + 1111 GTP + 36 Ala-tRNA(Ala) + 26 Arg-tRNA(Arg) + 39 Asn-tRNA(Asn) + 31 Asp-tRNA(Asp) + 6 Cys-tRNA(Cys) + 18 Gln-tRNA(Gln) + 33 Glu-tRNA(Glu) + 30 Gly-tRNA(Gly) + 14 His-tRNA(His) + 39 Ile-tRNA(Ile) + 55 Leu-tRNA(Leu) + 36 Lys-tRNA(Lys) + 16 Met-tRNA(Met) + 21 Phe-tRNA(Phe) + 33 Pro-tRNA(Pro) + 23 Ser-tRNA(Ser) + 37 Thr-tRNA(Thr) + 8 Trp-tRNA(Trp) + 19 Tyr-tRNA(Tyr) + 35 Val-tRNA(Val) -> 2222 H+ + 2222 phosphate + 1111 ADP + 1111 GDP + 36 tRNA(Ala) + 26 tRNA(Arg) + 39 tRNA(Asn) + 31 tRNA(Asp) + 6 tRNA(Cys) + 18 tRNA(Gln) + 33 tRNA(Glu) + 30 tRNA(Gly) + 14 tRNA(His) + 39 tRNA(Ile) + 55 tRNA(Leu) + 36 tRNA(Lys) + 16 tRNA(Met) + 21 tRNA(Phe) + 33 tRNA(Pro) + 23 tRNA(Ser) + 37 tRNA(Thr) + 8 tRNA(Trp) + 19 tRNA(Tyr) + 35 tRNA(Val) + YNL117W_peptide  (cytoplasm)

18910. r_YNL129W_peptide_translation
   966 H2O + 483 ATP + 483 GTP + 13 Ala-tRNA(Ala) + 7 Arg-tRNA(Arg) + 13 Asn-tRNA(Asn) + 25 Asp-tRNA(Asp) + 3 Cys-tRNA(Cys) + 6 Gln-tRNA(Gln) + 12 Glu-tRNA(Glu) + 9 Gly-tRNA(Gly) + 5 His-tRNA(His) + 17 Ile-tRNA(Ile) + 20 Leu-tRNA(Leu) + 28 Lys-tRNA(Lys) + 3 Met-tRNA(Met) + 14 Phe-tRNA(Phe) + 9 Pro-tRNA(Pro) + 14 Ser-tRNA(Ser) + 12 Thr-tRNA(Thr) + 4 Trp-tRNA(Trp) + 10 Tyr-tRNA(Tyr) + 17 Val-tRNA(Val) -> 966 H+ + 966 phosphate + 483 ADP + 483 GDP + 13 tRNA(Ala) + 7 tRNA(Arg) + 13 tRNA(Asn) + 25 tRNA(Asp) + 3 tRNA(Cys) + 6 tRNA(Gln) + 12 tRNA(Glu) + 9 tRNA(Gly) + 5 tRNA(His) + 17 tRNA(Ile) + 20 tRNA(Leu) + 28 tRNA(Lys) + 3 tRNA(Met) + 14 tRNA(Phe) + 9 tRNA(Pro) + 14 tRNA(Ser) + 12 tRNA(Thr) + 4 tRNA(Trp) + 10 tRNA(Tyr) + 17 tRNA(Val) + YNL129W_peptide  (cytoplasm)

18911. r_YNL130C_peptide_translation
   1578 H2O + 789 ATP + 789 GTP + 23 Ala-tRNA(Ala) + 8 Arg-tRNA(Arg) + 11 Asn-tRNA(Asn) + 14 Asp-tRNA(Asp) + 8 Cys-tRNA(Cys) + 15 Gln-tRNA(Gln) + 10 Glu-tRNA(Glu) + 22 Gly-tRNA(Gly) + 11 His-tRNA(His) + 37 Ile-tRNA(Ile) + 41 Leu-tRNA(Leu) + 11 Lys-tRNA(Lys) + 15 Met-tRNA(Met) + 37 Phe-tRNA(Phe) + 18 Pro-tRNA(Pro) + 29 Ser-tRNA(Ser) + 29 Thr-tRNA(Thr) + 7 Trp-tRNA(Trp) + 23 Tyr-tRNA(Tyr) + 25 Val-tRNA(Val) -> 1578 H+ + 1578 phosphate + 789 ADP + 789 GDP + 23 tRNA(Ala) + 8 tRNA(Arg) + 11 tRNA(Asn) + 14 tRNA(Asp) + 8 tRNA(Cys) + 15 tRNA(Gln) + 10 tRNA(Glu) + 22 tRNA(Gly) + 11 tRNA(His) + 37 tRNA(Ile) + 41 tRNA(Leu) + 11 tRNA(Lys) + 15 tRNA(Met) + 37 tRNA(Phe) + 18 tRNA(Pro) + 29 tRNA(Ser) + 29 tRNA(Thr) + 7 tRNA(Trp) + 23 tRNA(Tyr) + 25 tRNA(Val) + YNL130C_peptide  (cytoplasm)

18912. r_YNL141W_peptide_translation
   1394 H2O + 697 ATP + 697 GTP + 18 Ala-tRNA(Ala) + 12 Arg-tRNA(Arg) + 9 Asn-tRNA(Asn) + 28 Asp-tRNA(Asp) + 7 Cys-tRNA(Cys) + 14 Gln-tRNA(Gln) + 27 Glu-tRNA(Glu) + 18 Gly-tRNA(Gly) + 13 His-tRNA(His) + 18 Ile-tRNA(Ile) + 41 Leu-tRNA(Leu) + 26 Lys-tRNA(Lys) + 4 Met-tRNA(Met) + 20 Phe-tRNA(Phe) + 17 Pro-tRNA(Pro) + 23 Ser-tRNA(Ser) + 16 Thr-tRNA(Thr) + 4 Trp-tRNA(Trp) + 12 Tyr-tRNA(Tyr) + 21 Val-tRNA(Val) -> 1394 H+ + 1394 phosphate + 697 ADP + 697 GDP + 18 tRNA(Ala) + 12 tRNA(Arg) + 9 tRNA(Asn) + 28 tRNA(Asp) + 7 tRNA(Cys) + 14 tRNA(Gln) + 27 tRNA(Glu) + 18 tRNA(Gly) + 13 tRNA(His) + 18 tRNA(Ile) + 41 tRNA(Leu) + 26 tRNA(Lys) + 4 tRNA(Met) + 20 tRNA(Phe) + 17 tRNA(Pro) + 23 tRNA(Ser) + 16 tRNA(Thr) + 4 tRNA(Trp) + 12 tRNA(Tyr) + 21 tRNA(Val) + YNL141W_peptide  (cytoplasm)

18913. r_YNL142W_peptide_translation
   2002 H2O + 1001 ATP + 1001 GTP + 47 Ala-tRNA(Ala) + 13 Arg-tRNA(Arg) + 20 Asn-tRNA(Asn) + 19 Asp-tRNA(Asp) + 12 Cys-tRNA(Cys) + 7 Gln-tRNA(Gln) + 13 Glu-tRNA(Glu) + 60 Gly-tRNA(Gly) + 10 His-tRNA(His) + 33 Ile-tRNA(Ile) + 48 Leu-tRNA(Leu) + 15 Lys-tRNA(Lys) + 17 Met-tRNA(Met) + 24 Phe-tRNA(Phe) + 19 Pro-tRNA(Pro) + 37 Ser-tRNA(Ser) + 36 Thr-tRNA(Thr) + 17 Trp-tRNA(Trp) + 17 Tyr-tRNA(Tyr) + 36 Val-tRNA(Val) -> 2002 H+ + 2002 phosphate + 1001 ADP + 1001 GDP + 47 tRNA(Ala) + 13 tRNA(Arg) + 20 tRNA(Asn) + 19 tRNA(Asp) + 12 tRNA(Cys) + 7 tRNA(Gln) + 13 tRNA(Glu) + 60 tRNA(Gly) + 10 tRNA(His) + 33 tRNA(Ile) + 48 tRNA(Leu) + 15 tRNA(Lys) + 17 tRNA(Met) + 24 tRNA(Phe) + 19 tRNA(Pro) + 37 tRNA(Ser) + 36 tRNA(Thr) + 17 tRNA(Trp) + 17 tRNA(Tyr) + 36 tRNA(Val) + YNL142W_peptide  (cytoplasm)

18914. r_YNL169C_peptide_translation
   2006 H2O + 1003 ATP + 1003 GTP + 25 Ala-tRNA(Ala) + 29 Arg-tRNA(Arg) + 28 Asn-tRNA(Asn) + 21 Asp-tRNA(Asp) + 5 Cys-tRNA(Cys) + 17 Gln-tRNA(Gln) + 30 Glu-tRNA(Glu) + 36 Gly-tRNA(Gly) + 12 His-tRNA(His) + 21 Ile-tRNA(Ile) + 48 Leu-tRNA(Leu) + 32 Lys-tRNA(Lys) + 15 Met-tRNA(Met) + 33 Phe-tRNA(Phe) + 22 Pro-tRNA(Pro) + 43 Ser-tRNA(Ser) + 26 Thr-tRNA(Thr) + 8 Trp-tRNA(Trp) + 13 Tyr-tRNA(Tyr) + 37 Val-tRNA(Val) -> 2006 H+ + 2006 phosphate + 1003 ADP + 1003 GDP + 25 tRNA(Ala) + 29 tRNA(Arg) + 28 tRNA(Asn) + 21 tRNA(Asp) + 5 tRNA(Cys) + 17 tRNA(Gln) + 30 tRNA(Glu) + 36 tRNA(Gly) + 12 tRNA(His) + 21 tRNA(Ile) + 48 tRNA(Leu) + 32 tRNA(Lys) + 15 tRNA(Met) + 33 tRNA(Phe) + 22 tRNA(Pro) + 43 tRNA(Ser) + 26 tRNA(Thr) + 8 tRNA(Trp) + 13 tRNA(Tyr) + 37 tRNA(Val) + YNL169C_peptide  (cytoplasm)

18915. r_YNL191W_peptide_translation
   1434 H2O + 717 ATP + 717 GTP + 24 Ala-tRNA(Ala) + 22 Arg-tRNA(Arg) + 16 Asn-tRNA(Asn) + 23 Asp-tRNA(Asp) + 6 Cys-tRNA(Cys) + 8 Gln-tRNA(Gln) + 21 Glu-tRNA(Glu) + 20 Gly-tRNA(Gly) + 11 His-tRNA(His) + 20 Ile-tRNA(Ile) + 37 Leu-tRNA(Leu) + 21 Lys-tRNA(Lys) + 7 Met-tRNA(Met) + 17 Phe-tRNA(Phe) + 19 Pro-tRNA(Pro) + 28 Ser-tRNA(Ser) + 25 Thr-tRNA(Thr) + 3 Trp-tRNA(Trp) + 12 Tyr-tRNA(Tyr) + 18 Val-tRNA(Val) -> 1434 H+ + 1434 phosphate + 717 ADP + 717 GDP + 24 tRNA(Ala) + 22 tRNA(Arg) + 16 tRNA(Asn) + 23 tRNA(Asp) + 6 tRNA(Cys) + 8 tRNA(Gln) + 21 tRNA(Glu) + 20 tRNA(Gly) + 11 tRNA(His) + 20 tRNA(Ile) + 37 tRNA(Leu) + 21 tRNA(Lys) + 7 tRNA(Met) + 17 tRNA(Phe) + 19 tRNA(Pro) + 28 tRNA(Ser) + 25 tRNA(Thr) + 3 tRNA(Trp) + 12 tRNA(Tyr) + 18 tRNA(Val) + YNL191W_peptide  (cytoplasm)

18916. r_YNL192W_peptide_translation
   4530 H2O + 2265 ATP + 2265 GTP + 50 Ala-tRNA(Ala) + 52 Arg-tRNA(Arg) + 92 Asn-tRNA(Asn) + 58 Asp-tRNA(Asp) + 16 Cys-tRNA(Cys) + 42 Gln-tRNA(Gln) + 67 Glu-tRNA(Glu) + 58 Gly-tRNA(Gly) + 22 His-tRNA(His) + 78 Ile-tRNA(Ile) + 95 Leu-tRNA(Leu) + 57 Lys-tRNA(Lys) + 30 Met-tRNA(Met) + 66 Phe-tRNA(Phe) + 45 Pro-tRNA(Pro) + 102 Ser-tRNA(Ser) + 65 Thr-tRNA(Thr) + 14 Trp-tRNA(Trp) + 62 Tyr-tRNA(Tyr) + 61 Val-tRNA(Val) -> 4530 H+ + 4530 phosphate + 2265 ADP + 2265 GDP + 50 tRNA(Ala) + 52 tRNA(Arg) + 92 tRNA(Asn) + 58 tRNA(Asp) + 16 tRNA(Cys) + 42 tRNA(Gln) + 67 tRNA(Glu) + 58 tRNA(Gly) + 22 tRNA(His) + 78 tRNA(Ile) + 95 tRNA(Leu) + 57 tRNA(Lys) + 30 tRNA(Met) + 66 tRNA(Phe) + 45 tRNA(Pro) + 102 tRNA(Ser) + 65 tRNA(Thr) + 14 tRNA(Trp) + 62 tRNA(Tyr) + 61 tRNA(Val) + YNL192W_peptide  (cytoplasm)

18917. r_YNL202W_peptide_translation
   1174 H2O + 587 ATP + 587 GTP + 36 Ala-tRNA(Ala) + 9 Arg-tRNA(Arg) + 12 Asn-tRNA(Asn) + 14 Asp-tRNA(Asp) + 5 Cys-tRNA(Cys) + 7 Gln-tRNA(Gln) + 14 Glu-tRNA(Glu) + 29 Gly-tRNA(Gly) + 4 His-tRNA(His) + 16 Ile-tRNA(Ile) + 27 Leu-tRNA(Leu) + 27 Lys-tRNA(Lys) + 4 Met-tRNA(Met) + 15 Phe-tRNA(Phe) + 8 Pro-tRNA(Pro) + 15 Ser-tRNA(Ser) + 17 Thr-tRNA(Thr) + 2 Trp-tRNA(Trp) + 7 Tyr-tRNA(Tyr) + 25 Val-tRNA(Val) -> 1174 H+ + 1174 phosphate + 587 ADP + 587 GDP + 36 tRNA(Ala) + 9 tRNA(Arg) + 12 tRNA(Asn) + 14 tRNA(Asp) + 5 tRNA(Cys) + 7 tRNA(Gln) + 14 tRNA(Glu) + 29 tRNA(Gly) + 4 tRNA(His) + 16 tRNA(Ile) + 27 tRNA(Leu) + 27 tRNA(Lys) + 4 tRNA(Met) + 15 tRNA(Phe) + 8 tRNA(Pro) + 15 tRNA(Ser) + 17 tRNA(Thr) + 2 tRNA(Trp) + 7 tRNA(Tyr) + 25 tRNA(Val) + YNL202W_peptide  (cytoplasm)

18918. r_YNL219C_peptide_translation
   2226 H2O + 1113 ATP + 1113 GTP + 33 Ala-tRNA(Ala) + 20 Arg-tRNA(Arg) + 34 Asn-tRNA(Asn) + 15 Asp-tRNA(Asp) + 11 Cys-tRNA(Cys) + 12 Gln-tRNA(Gln) + 21 Glu-tRNA(Glu) + 27 Gly-tRNA(Gly) + 11 His-tRNA(His) + 47 Ile-tRNA(Ile) + 74 Leu-tRNA(Leu) + 25 Lys-tRNA(Lys) + 8 Met-tRNA(Met) + 45 Phe-tRNA(Phe) + 33 Pro-tRNA(Pro) + 37 Ser-tRNA(Ser) + 27 Thr-tRNA(Thr) + 16 Trp-tRNA(Trp) + 27 Tyr-tRNA(Tyr) + 33 Val-tRNA(Val) -> 2226 H+ + 2226 phosphate + 1113 ADP + 1113 GDP + 33 tRNA(Ala) + 20 tRNA(Arg) + 34 tRNA(Asn) + 15 tRNA(Asp) + 11 tRNA(Cys) + 12 tRNA(Gln) + 21 tRNA(Glu) + 27 tRNA(Gly) + 11 tRNA(His) + 47 tRNA(Ile) + 74 tRNA(Leu) + 25 tRNA(Lys) + 8 tRNA(Met) + 45 tRNA(Phe) + 33 tRNA(Pro) + 37 tRNA(Ser) + 27 tRNA(Thr) + 16 tRNA(Trp) + 27 tRNA(Tyr) + 33 tRNA(Val) + YNL219C_peptide  (cytoplasm)

18919. r_YNL220W_peptide_translation
   1738 H2O + 869 ATP + 869 GTP + 19 Ala-tRNA(Ala) + 20 Arg-tRNA(Arg) + 19 Asn-tRNA(Asn) + 24 Asp-tRNA(Asp) + 3 Cys-tRNA(Cys) + 10 Gln-tRNA(Gln) + 31 Glu-tRNA(Glu) + 45 Gly-tRNA(Gly) + 9 His-tRNA(His) + 23 Ile-tRNA(Ile) + 45 Leu-tRNA(Leu) + 37 Lys-tRNA(Lys) + 6 Met-tRNA(Met) + 17 Phe-tRNA(Phe) + 17 Pro-tRNA(Pro) + 19 Ser-tRNA(Ser) + 26 Thr-tRNA(Thr) + 5 Trp-tRNA(Trp) + 18 Tyr-tRNA(Tyr) + 41 Val-tRNA(Val) -> 1738 H+ + 1738 phosphate + 869 ADP + 869 GDP + 19 tRNA(Ala) + 20 tRNA(Arg) + 19 tRNA(Asn) + 24 tRNA(Asp) + 3 tRNA(Cys) + 10 tRNA(Gln) + 31 tRNA(Glu) + 45 tRNA(Gly) + 9 tRNA(His) + 23 tRNA(Ile) + 45 tRNA(Leu) + 37 tRNA(Lys) + 6 tRNA(Met) + 17 tRNA(Phe) + 17 tRNA(Pro) + 19 tRNA(Ser) + 26 tRNA(Thr) + 5 tRNA(Trp) + 18 tRNA(Tyr) + 41 tRNA(Val) + YNL220W_peptide  (cytoplasm)

18920. r_YNL229C_peptide_translation
   1422 H2O + 711 ATP + 711 GTP + 25 Ala-tRNA(Ala) + 19 Arg-tRNA(Arg) + 46 Asn-tRNA(Asn) + 15 Asp-tRNA(Asp) + 18 Gln-tRNA(Gln) + 21 Glu-tRNA(Glu) + 19 Gly-tRNA(Gly) + 11 His-tRNA(His) + 18 Ile-tRNA(Ile) + 26 Leu-tRNA(Leu) + 11 Lys-tRNA(Lys) + 11 Met-tRNA(Met) + 19 Phe-tRNA(Phe) + 12 Pro-tRNA(Pro) + 27 Ser-tRNA(Ser) + 16 Thr-tRNA(Thr) + 6 Trp-tRNA(Trp) + 11 Tyr-tRNA(Tyr) + 24 Val-tRNA(Val) -> 1422 H+ + 1422 phosphate + 711 ADP + 711 GDP + 25 tRNA(Ala) + 19 tRNA(Arg) + 46 tRNA(Asn) + 15 tRNA(Asp) + 18 tRNA(Gln) + 21 tRNA(Glu) + 19 tRNA(Gly) + 11 tRNA(His) + 18 tRNA(Ile) + 26 tRNA(Leu) + 11 tRNA(Lys) + 11 tRNA(Met) + 19 tRNA(Phe) + 12 tRNA(Pro) + 27 tRNA(Ser) + 16 tRNA(Thr) + 6 tRNA(Trp) + 11 tRNA(Tyr) + 24 tRNA(Val) + YNL229C_peptide  (cytoplasm)

18921. r_YNL241C_peptide_translation
   2026 H2O + 1013 ATP + 1013 GTP + 29 Ala-tRNA(Ala) + 25 Arg-tRNA(Arg) + 21 Asn-tRNA(Asn) + 37 Asp-tRNA(Asp) + Cys-tRNA(Cys) + 15 Gln-tRNA(Gln) + 38 Glu-tRNA(Glu) + 32 Gly-tRNA(Gly) + 10 His-tRNA(His) + 27 Ile-tRNA(Ile) + 45 Leu-tRNA(Leu) + 43 Lys-tRNA(Lys) + 12 Met-tRNA(Met) + 27 Phe-tRNA(Phe) + 29 Pro-tRNA(Pro) + 30 Ser-tRNA(Ser) + 22 Thr-tRNA(Thr) + 5 Trp-tRNA(Trp) + 21 Tyr-tRNA(Tyr) + 37 Val-tRNA(Val) -> 2026 H+ + 2026 phosphate + 1013 ADP + 1013 GDP + 29 tRNA(Ala) + 25 tRNA(Arg) + 21 tRNA(Asn) + 37 tRNA(Asp) + tRNA(Cys) + 15 tRNA(Gln) + 38 tRNA(Glu) + 32 tRNA(Gly) + 10 tRNA(His) + 27 tRNA(Ile) + 45 tRNA(Leu) + 43 tRNA(Lys) + 12 tRNA(Met) + 27 tRNA(Phe) + 29 tRNA(Pro) + 30 tRNA(Ser) + 22 tRNA(Thr) + 5 tRNA(Trp) + 21 tRNA(Tyr) + 37 tRNA(Val) + YNL241C_peptide  (cytoplasm)

18922. r_YNL247W_peptide_translation
   3074 H2O + 1537 ATP + 1537 GTP + 49 Ala-tRNA(Ala) + 24 Arg-tRNA(Arg) + 50 Asn-tRNA(Asn) + 53 Asp-tRNA(Asp) + 6 Cys-tRNA(Cys) + 37 Gln-tRNA(Gln) + 53 Glu-tRNA(Glu) + 34 Gly-tRNA(Gly) + 16 His-tRNA(His) + 51 Ile-tRNA(Ile) + 66 Leu-tRNA(Leu) + 77 Lys-tRNA(Lys) + 13 Met-tRNA(Met) + 38 Phe-tRNA(Phe) + 30 Pro-tRNA(Pro) + 54 Ser-tRNA(Ser) + 43 Thr-tRNA(Thr) + 14 Trp-tRNA(Trp) + 21 Tyr-tRNA(Tyr) + 39 Val-tRNA(Val) -> 3074 H+ + 3074 phosphate + 1537 ADP + 1537 GDP + 49 tRNA(Ala) + 24 tRNA(Arg) + 50 tRNA(Asn) + 53 tRNA(Asp) + 6 tRNA(Cys) + 37 tRNA(Gln) + 53 tRNA(Glu) + 34 tRNA(Gly) + 16 tRNA(His) + 51 tRNA(Ile) + 66 tRNA(Leu) + 77 tRNA(Lys) + 13 tRNA(Met) + 38 tRNA(Phe) + 30 tRNA(Pro) + 54 tRNA(Ser) + 43 tRNA(Thr) + 14 tRNA(Trp) + 21 tRNA(Tyr) + 39 tRNA(Val) + YNL247W_peptide  (cytoplasm)

18923. r_YNL256W_peptide_translation
   3302 H2O + 1651 ATP + 1651 GTP + 39 Ala-tRNA(Ala) + 35 Arg-tRNA(Arg) + 44 Asn-tRNA(Asn) + 52 Asp-tRNA(Asp) + 12 Cys-tRNA(Cys) + 31 Gln-tRNA(Gln) + 55 Glu-tRNA(Glu) + 38 Gly-tRNA(Gly) + 21 His-tRNA(His) + 71 Ile-tRNA(Ile) + 76 Leu-tRNA(Leu) + 60 Lys-tRNA(Lys) + 20 Met-tRNA(Met) + 36 Phe-tRNA(Phe) + 38 Pro-tRNA(Pro) + 67 Ser-tRNA(Ser) + 41 Thr-tRNA(Thr) + 7 Trp-tRNA(Trp) + 20 Tyr-tRNA(Tyr) + 62 Val-tRNA(Val) -> 3302 H+ + 3302 phosphate + 1651 ADP + 1651 GDP + 39 tRNA(Ala) + 35 tRNA(Arg) + 44 tRNA(Asn) + 52 tRNA(Asp) + 12 tRNA(Cys) + 31 tRNA(Gln) + 55 tRNA(Glu) + 38 tRNA(Gly) + 21 tRNA(His) + 71 tRNA(Ile) + 76 tRNA(Leu) + 60 tRNA(Lys) + 20 tRNA(Met) + 36 tRNA(Phe) + 38 tRNA(Pro) + 67 tRNA(Ser) + 41 tRNA(Thr) + 7 tRNA(Trp) + 20 tRNA(Tyr) + 62 tRNA(Val) + YNL256W_peptide  (cytoplasm)

18924. r_YNL267W_peptide_translation
   4270 H2O + 2135 ATP + 2135 GTP + 71 Ala-tRNA(Ala) + 53 Arg-tRNA(Arg) + 75 Asn-tRNA(Asn) + 69 Asp-tRNA(Asp) + 8 Cys-tRNA(Cys) + 47 Gln-tRNA(Gln) + 74 Glu-tRNA(Glu) + 48 Gly-tRNA(Gly) + 22 His-tRNA(His) + 60 Ile-tRNA(Ile) + 109 Leu-tRNA(Leu) + 78 Lys-tRNA(Lys) + 28 Met-tRNA(Met) + 44 Phe-tRNA(Phe) + 32 Pro-tRNA(Pro) + 107 Ser-tRNA(Ser) + 60 Thr-tRNA(Thr) + 5 Trp-tRNA(Trp) + 27 Tyr-tRNA(Tyr) + 50 Val-tRNA(Val) -> 4270 H+ + 4270 phosphate + 2135 ADP + 2135 GDP + 71 tRNA(Ala) + 53 tRNA(Arg) + 75 tRNA(Asn) + 69 tRNA(Asp) + 8 tRNA(Cys) + 47 tRNA(Gln) + 74 tRNA(Glu) + 48 tRNA(Gly) + 22 tRNA(His) + 60 tRNA(Ile) + 109 tRNA(Leu) + 78 tRNA(Lys) + 28 tRNA(Met) + 44 tRNA(Phe) + 32 tRNA(Pro) + 107 tRNA(Ser) + 60 tRNA(Thr) + 5 tRNA(Trp) + 27 tRNA(Tyr) + 50 tRNA(Val) + YNL267W_peptide  (cytoplasm)

18925. r_YNL268W_peptide_translation
   2450 H2O + 1225 ATP + 1225 GTP + 54 Ala-tRNA(Ala) + 21 Arg-tRNA(Arg) + 30 Asn-tRNA(Asn) + 20 Asp-tRNA(Asp) + 6 Cys-tRNA(Cys) + 19 Gln-tRNA(Gln) + 29 Glu-tRNA(Glu) + 45 Gly-tRNA(Gly) + 9 His-tRNA(His) + 61 Ile-tRNA(Ile) + 46 Leu-tRNA(Leu) + 26 Lys-tRNA(Lys) + 13 Met-tRNA(Met) + 40 Phe-tRNA(Phe) + 23 Pro-tRNA(Pro) + 45 Ser-tRNA(Ser) + 31 Thr-tRNA(Thr) + 16 Trp-tRNA(Trp) + 27 Tyr-tRNA(Tyr) + 51 Val-tRNA(Val) -> 2450 H+ + 2450 phosphate + 1225 ADP + 1225 GDP + 54 tRNA(Ala) + 21 tRNA(Arg) + 30 tRNA(Asn) + 20 tRNA(Asp) + 6 tRNA(Cys) + 19 tRNA(Gln) + 29 tRNA(Glu) + 45 tRNA(Gly) + 9 tRNA(His) + 61 tRNA(Ile) + 46 tRNA(Leu) + 26 tRNA(Lys) + 13 tRNA(Met) + 40 tRNA(Phe) + 23 tRNA(Pro) + 45 tRNA(Ser) + 31 tRNA(Thr) + 16 tRNA(Trp) + 27 tRNA(Tyr) + 51 tRNA(Val) + YNL268W_peptide  (cytoplasm)

18926. r_YNL270C_peptide_translation
   2298 H2O + 1149 ATP + 1149 GTP + 43 Ala-tRNA(Ala) + 24 Arg-tRNA(Arg) + 18 Asn-tRNA(Asn) + 18 Asp-tRNA(Asp) + 7 Cys-tRNA(Cys) + 18 Gln-tRNA(Gln) + 28 Glu-tRNA(Glu) + 44 Gly-tRNA(Gly) + 3 His-tRNA(His) + 54 Ile-tRNA(Ile) + 54 Leu-tRNA(Leu) + 24 Lys-tRNA(Lys) + 13 Met-tRNA(Met) + 45 Phe-tRNA(Phe) + 24 Pro-tRNA(Pro) + 51 Ser-tRNA(Ser) + 26 Thr-tRNA(Thr) + 16 Trp-tRNA(Trp) + 20 Tyr-tRNA(Tyr) + 44 Val-tRNA(Val) -> 2298 H+ + 2298 phosphate + 1149 ADP + 1149 GDP + 43 tRNA(Ala) + 24 tRNA(Arg) + 18 tRNA(Asn) + 18 tRNA(Asp) + 7 tRNA(Cys) + 18 tRNA(Gln) + 28 tRNA(Glu) + 44 tRNA(Gly) + 3 tRNA(His) + 54 tRNA(Ile) + 54 tRNA(Leu) + 24 tRNA(Lys) + 13 tRNA(Met) + 45 tRNA(Phe) + 24 tRNA(Pro) + 51 tRNA(Ser) + 26 tRNA(Thr) + 16 tRNA(Trp) + 20 tRNA(Tyr) + 44 tRNA(Val) + YNL270C_peptide  (cytoplasm)

18927. r_YNL274C_peptide_translation
   1406 H2O + 703 ATP + 703 GTP + 21 Ala-tRNA(Ala) + 18 Arg-tRNA(Arg) + 18 Asn-tRNA(Asn) + 16 Asp-tRNA(Asp) + 4 Cys-tRNA(Cys) + 11 Gln-tRNA(Gln) + 32 Glu-tRNA(Glu) + 28 Gly-tRNA(Gly) + 11 His-tRNA(His) + 22 Ile-tRNA(Ile) + 33 Leu-tRNA(Leu) + 23 Lys-tRNA(Lys) + 7 Met-tRNA(Met) + 13 Phe-tRNA(Phe) + 18 Pro-tRNA(Pro) + 18 Ser-tRNA(Ser) + 18 Thr-tRNA(Thr) + 3 Trp-tRNA(Trp) + 5 Tyr-tRNA(Tyr) + 32 Val-tRNA(Val) -> 1406 H+ + 1406 phosphate + 703 ADP + 703 GDP + 21 tRNA(Ala) + 18 tRNA(Arg) + 18 tRNA(Asn) + 16 tRNA(Asp) + 4 tRNA(Cys) + 11 tRNA(Gln) + 32 tRNA(Glu) + 28 tRNA(Gly) + 11 tRNA(His) + 22 tRNA(Ile) + 33 tRNA(Leu) + 23 tRNA(Lys) + 7 tRNA(Met) + 13 tRNA(Phe) + 18 tRNA(Pro) + 18 tRNA(Ser) + 18 tRNA(Thr) + 3 tRNA(Trp) + 5 tRNA(Tyr) + 32 tRNA(Val) + YNL274C_peptide  (cytoplasm)

18928. r_YNL275W_peptide_translation
   2310 H2O + 1155 ATP + 1155 GTP + 31 Ala-tRNA(Ala) + 23 Arg-tRNA(Arg) + 25 Asn-tRNA(Asn) + 26 Asp-tRNA(Asp) + 10 Cys-tRNA(Cys) + 18 Gln-tRNA(Gln) + 21 Glu-tRNA(Glu) + 32 Gly-tRNA(Gly) + 11 His-tRNA(His) + 44 Ile-tRNA(Ile) + 65 Leu-tRNA(Leu) + 26 Lys-tRNA(Lys) + 15 Met-tRNA(Met) + 52 Phe-tRNA(Phe) + 26 Pro-tRNA(Pro) + 48 Ser-tRNA(Ser) + 38 Thr-tRNA(Thr) + 6 Trp-tRNA(Trp) + 19 Tyr-tRNA(Tyr) + 41 Val-tRNA(Val) -> 2310 H+ + 2310 phosphate + 1155 ADP + 1155 GDP + 31 tRNA(Ala) + 23 tRNA(Arg) + 25 tRNA(Asn) + 26 tRNA(Asp) + 10 tRNA(Cys) + 18 tRNA(Gln) + 21 tRNA(Glu) + 32 tRNA(Gly) + 11 tRNA(His) + 44 tRNA(Ile) + 65 tRNA(Leu) + 26 tRNA(Lys) + 15 tRNA(Met) + 52 tRNA(Phe) + 26 tRNA(Pro) + 48 tRNA(Ser) + 38 tRNA(Thr) + 6 tRNA(Trp) + 19 tRNA(Tyr) + 41 tRNA(Val) + YNL275W_peptide  (cytoplasm)

18929. r_YNL277W_peptide_translation
   1950 H2O + 975 ATP + 975 GTP + 37 Ala-tRNA(Ala) + 21 Arg-tRNA(Arg) + 20 Asn-tRNA(Asn) + 25 Asp-tRNA(Asp) + 7 Cys-tRNA(Cys) + 23 Gln-tRNA(Gln) + 32 Glu-tRNA(Glu) + 32 Gly-tRNA(Gly) + 9 His-tRNA(His) + 32 Ile-tRNA(Ile) + 41 Leu-tRNA(Leu) + 25 Lys-tRNA(Lys) + 9 Met-tRNA(Met) + 17 Phe-tRNA(Phe) + 19 Pro-tRNA(Pro) + 51 Ser-tRNA(Ser) + 32 Thr-tRNA(Thr) + 8 Trp-tRNA(Trp) + 16 Tyr-tRNA(Tyr) + 31 Val-tRNA(Val) -> 1950 H+ + 1950 phosphate + 975 ADP + 975 GDP + 37 tRNA(Ala) + 21 tRNA(Arg) + 20 tRNA(Asn) + 25 tRNA(Asp) + 7 tRNA(Cys) + 23 tRNA(Gln) + 32 tRNA(Glu) + 32 tRNA(Gly) + 9 tRNA(His) + 32 tRNA(Ile) + 41 tRNA(Leu) + 25 tRNA(Lys) + 9 tRNA(Met) + 17 tRNA(Phe) + 19 tRNA(Pro) + 51 tRNA(Ser) + 32 tRNA(Thr) + 8 tRNA(Trp) + 16 tRNA(Tyr) + 31 tRNA(Val) + YNL277W_peptide  (cytoplasm)

18930. r_YNL280C_peptide_translation
   1758 H2O + 879 ATP + 879 GTP + 16 Ala-tRNA(Ala) + 18 Arg-tRNA(Arg) + 20 Asn-tRNA(Asn) + 15 Asp-tRNA(Asp) + 7 Cys-tRNA(Cys) + 14 Gln-tRNA(Gln) + 19 Glu-tRNA(Glu) + 37 Gly-tRNA(Gly) + 9 His-tRNA(His) + 36 Ile-tRNA(Ile) + 65 Leu-tRNA(Leu) + 25 Lys-tRNA(Lys) + 11 Met-tRNA(Met) + 28 Phe-tRNA(Phe) + 15 Pro-tRNA(Pro) + 23 Ser-tRNA(Ser) + 19 Thr-tRNA(Thr) + 13 Trp-tRNA(Trp) + 25 Tyr-tRNA(Tyr) + 24 Val-tRNA(Val) -> 1758 H+ + 1758 phosphate + 879 ADP + 879 GDP + 16 tRNA(Ala) + 18 tRNA(Arg) + 20 tRNA(Asn) + 15 tRNA(Asp) + 7 tRNA(Cys) + 14 tRNA(Gln) + 19 tRNA(Glu) + 37 tRNA(Gly) + 9 tRNA(His) + 36 tRNA(Ile) + 65 tRNA(Leu) + 25 tRNA(Lys) + 11 tRNA(Met) + 28 tRNA(Phe) + 15 tRNA(Pro) + 23 tRNA(Ser) + 19 tRNA(Thr) + 13 tRNA(Trp) + 25 tRNA(Tyr) + 24 tRNA(Val) + YNL280C_peptide  (cytoplasm)

18931. r_YNL292W_peptide_translation
   1618 H2O + 809 ATP + 809 GTP + 25 Ala-tRNA(Ala) + 15 Arg-tRNA(Arg) + 14 Asn-tRNA(Asn) + 22 Asp-tRNA(Asp) + 2 Cys-tRNA(Cys) + 20 Gln-tRNA(Gln) + 41 Glu-tRNA(Glu) + 23 Gly-tRNA(Gly) + 8 His-tRNA(His) + 19 Ile-tRNA(Ile) + 36 Leu-tRNA(Leu) + 44 Lys-tRNA(Lys) + 8 Met-tRNA(Met) + 12 Phe-tRNA(Phe) + 15 Pro-tRNA(Pro) + 31 Ser-tRNA(Ser) + 24 Thr-tRNA(Thr) + 2 Trp-tRNA(Trp) + 12 Tyr-tRNA(Tyr) + 31 Val-tRNA(Val) -> 1618 H+ + 1618 phosphate + 809 ADP + 809 GDP + 25 tRNA(Ala) + 15 tRNA(Arg) + 14 tRNA(Asn) + 22 tRNA(Asp) + 2 tRNA(Cys) + 20 tRNA(Gln) + 41 tRNA(Glu) + 23 tRNA(Gly) + 8 tRNA(His) + 19 tRNA(Ile) + 36 tRNA(Leu) + 44 tRNA(Lys) + 8 tRNA(Met) + 12 tRNA(Phe) + 15 tRNA(Pro) + 31 tRNA(Ser) + 24 tRNA(Thr) + 2 tRNA(Trp) + 12 tRNA(Tyr) + 31 tRNA(Val) + YNL292W_peptide  (cytoplasm)

18932. r_YNL315C_peptide_translation
   1278 H2O + 639 ATP + 639 GTP + 15 Ala-tRNA(Ala) + 15 Arg-tRNA(Arg) + 18 Asn-tRNA(Asn) + 14 Asp-tRNA(Asp) + 2 Cys-tRNA(Cys) + 23 Gln-tRNA(Gln) + 24 Glu-tRNA(Glu) + 11 Gly-tRNA(Gly) + 9 His-tRNA(His) + 13 Ile-tRNA(Ile) + 31 Leu-tRNA(Leu) + 29 Lys-tRNA(Lys) + 12 Met-tRNA(Met) + 16 Phe-tRNA(Phe) + 18 Pro-tRNA(Pro) + 22 Ser-tRNA(Ser) + 16 Thr-tRNA(Thr) + 4 Trp-tRNA(Trp) + 7 Tyr-tRNA(Tyr) + 20 Val-tRNA(Val) -> 1278 H+ + 1278 phosphate + 639 ADP + 639 GDP + 15 tRNA(Ala) + 15 tRNA(Arg) + 18 tRNA(Asn) + 14 tRNA(Asp) + 2 tRNA(Cys) + 23 tRNA(Gln) + 24 tRNA(Glu) + 11 tRNA(Gly) + 9 tRNA(His) + 13 tRNA(Ile) + 31 tRNA(Leu) + 29 tRNA(Lys) + 12 tRNA(Met) + 16 tRNA(Phe) + 18 tRNA(Pro) + 22 tRNA(Ser) + 16 tRNA(Thr) + 4 tRNA(Trp) + 7 tRNA(Tyr) + 20 tRNA(Val) + YNL315C_peptide  (cytoplasm)

18933. r_YNL316C_peptide_translation
   1342 H2O + 671 ATP + 671 GTP + 18 Ala-tRNA(Ala) + 17 Arg-tRNA(Arg) + 21 Asn-tRNA(Asn) + 20 Asp-tRNA(Asp) + 8 Cys-tRNA(Cys) + 16 Gln-tRNA(Gln) + 21 Glu-tRNA(Glu) + 11 Gly-tRNA(Gly) + 11 His-tRNA(His) + 24 Ile-tRNA(Ile) + 33 Leu-tRNA(Leu) + 16 Lys-tRNA(Lys) + 5 Met-tRNA(Met) + 14 Phe-tRNA(Phe) + 16 Pro-tRNA(Pro) + 28 Ser-tRNA(Ser) + 21 Thr-tRNA(Thr) + 4 Trp-tRNA(Trp) + 13 Tyr-tRNA(Tyr) + 18 Val-tRNA(Val) -> 1342 H+ + 1342 phosphate + 671 ADP + 671 GDP + 18 tRNA(Ala) + 17 tRNA(Arg) + 21 tRNA(Asn) + 20 tRNA(Asp) + 8 tRNA(Cys) + 16 tRNA(Gln) + 21 tRNA(Glu) + 11 tRNA(Gly) + 11 tRNA(His) + 24 tRNA(Ile) + 33 tRNA(Leu) + 16 tRNA(Lys) + 5 tRNA(Met) + 14 tRNA(Phe) + 16 tRNA(Pro) + 28 tRNA(Ser) + 21 tRNA(Thr) + 4 tRNA(Trp) + 13 tRNA(Tyr) + 18 tRNA(Val) + YNL316C_peptide  (cytoplasm)

18934. r_YNL318C_peptide_translation
   2166 H2O + 1083 ATP + 1083 GTP + 22 Ala-tRNA(Ala) + 14 Arg-tRNA(Arg) + 29 Asn-tRNA(Asn) + 17 Asp-tRNA(Asp) + 10 Cys-tRNA(Cys) + 14 Gln-tRNA(Gln) + 23 Glu-tRNA(Glu) + 43 Gly-tRNA(Gly) + 7 His-tRNA(His) + 68 Ile-tRNA(Ile) + 54 Leu-tRNA(Leu) + 27 Lys-tRNA(Lys) + 19 Met-tRNA(Met) + 37 Phe-tRNA(Phe) + 17 Pro-tRNA(Pro) + 36 Ser-tRNA(Ser) + 37 Thr-tRNA(Thr) + 11 Trp-tRNA(Trp) + 24 Tyr-tRNA(Tyr) + 32 Val-tRNA(Val) -> 2166 H+ + 2166 phosphate + 1083 ADP + 1083 GDP + 22 tRNA(Ala) + 14 tRNA(Arg) + 29 tRNA(Asn) + 17 tRNA(Asp) + 10 tRNA(Cys) + 14 tRNA(Gln) + 23 tRNA(Glu) + 43 tRNA(Gly) + 7 tRNA(His) + 68 tRNA(Ile) + 54 tRNA(Leu) + 27 tRNA(Lys) + 19 tRNA(Met) + 37 tRNA(Phe) + 17 tRNA(Pro) + 36 tRNA(Ser) + 37 tRNA(Thr) + 11 tRNA(Trp) + 24 tRNA(Tyr) + 32 tRNA(Val) + YNL318C_peptide  (cytoplasm)